Purine metabolism in an organism or community that the file does not name
Subsystem of bin_151 (hariszaf/microbetag), a genome-scale metabolic model of an organism or community that the file does not name. It holds 64 reactions and 70 genes.
The model file names no subsystems; reactions are grouped by the subsystem or pathway that their identifiers have in BiGG, VMH, KEGG or MetaCyc, so a group may be only a fragment of its pathway.

- XTP + H2O → XMP + PPi + 2 H+ in the cytosol. XTP pyrophosphohydrolase (EC 3.6.1.-, 3.6.1.19, 3.6.1.66), encoded by bin_151.peg.358.
- L-Glutamine + H2O + ATP + XMP → PPi + AMP + L-Glutamate + 3 H+ + GMP in the cytosol. Xanthosine-5'-phosphate:L-glutamine amido-ligase (AMP-forming) (EC 6.3.5.2), encoded by bin_151.peg.2265 or bin_151.peg.234 or bin_151.peg.2265 or bin_151.peg.234.
- GMP + H2O → Guanosine + Phosphate in the cytosol. Guanosine 5'-monophosphate phosphohydrolase (EC 3.1.3.5), encoded by bin_151.peg.25 or bin_151.peg.1037 or bin_151.peg.997 or bin_151.peg.1608 or bin_151.peg.312 or bin_151.peg.808.
- Phosphate + Guanosine ⇌ Guanine + Ribose 1-phosphate in the cytosol. guanosine:phosphate alpha-D-ribosyltransferase (EC 2.4.2.1, 2.4.2.15), encoded by bin_151.peg.1484 or bin_151.peg.1398 or bin_151.peg.2252.
- PRPP + Guanine → PPi + H+ + GMP in the cytosol. GMP:diphosphate 5-phospho-alpha-D-ribosyltransferase (EC 2.4.2.22, 2.4.2.7, 2.4.2.8), encoded by bin_151.peg.1957 or bin_151.peg.1656.
- ATP + H+ + GMP ⇌ ADP + GDP in the cytosol. ATP:GMP phosphotransferase (EC 2.7.4.8), encoded by bin_151.peg.1537.
- Phosphate + Deoxyguanosine ⇌ Guanine + deoxyribose-1-phosphate in the cytosol. Deoxyguanosine:orthophosphate ribosyltransferase (EC 2.4.2.1, 2.4.2.4), encoded by bin_151.peg.1484 or bin_151.peg.1398 or bin_151.peg.2252.
- H2O + H+ + Guanine → NH3 + XAN in the cytosol. Guanine aminohydrolase (EC 3.5.4.3), encoded by bin_151.peg.1235 or bin_151.peg.1234.
- NAD + H2O + HYXN ⇌ NADH + XAN + H+ in the cytosol. hypoxanthine:NAD+ oxidoreductase (EC 1.17.1.4), encoded by bin_151.peg.674 or bin_151.peg.298 or bin_151.peg.1134 or bin_151.peg.1275 or bin_151.peg.2270 or bin_151.peg.1136 or bin_151.peg.656 or bin_151.peg.1233 or bin_151.peg.1135 or bin_151.peg.673 or bin_151.peg.1232.
- H2O + NAD + XAN → Urate + NADH + H+ in the cytosol. xanthine:NAD+ oxidoreductase (EC 1.1.1.204, 1.17.1.4), encoded by (bin_151.peg.674 or bin_151.peg.298 or bin_151.peg.1134 or bin_151.peg.1275 or bin_151.peg.2270) and (bin_151.peg.1136 or bin_151.peg.656 or bin_151.peg.1233) and (bin_151.peg.1135 or bin_151.peg.673 or bin_151.peg.1232).
- Phosphate + Xanthosine ⇌ XAN + Ribose 1-phosphate in the cytosol. Xanthosine:orthophosphate ribosyltransferase (EC 2.4.2.-, 2.4.2.1), encoded by bin_151.peg.1484 or bin_151.peg.1398 or bin_151.peg.2252.
- Phosphate + Inosine ⇌ Ribose 1-phosphate + HYXN in the cytosol. inosine:phosphate alpha-D-ribosyltransferase (EC 2.4.2.1, 2.4.2.15), encoded by bin_151.peg.1484 or bin_151.peg.1398 or bin_151.peg.2252.
- PRPP + HYXN → PPi + H+ + IMP in the cytosol. IMP:diphosphate phospho-D-ribosyltransferase (EC 2.4.2.8), encoded by bin_151.peg.1957 or bin_151.peg.1656.
- GTP + L-Aspartate + IMP → Phosphate + GDP + 2 H+ + Adenylosuccinate in the cytosol. IMP:L-aspartate ligase (GDP-forming) (EC 6.3.4.4), encoded by bin_151.peg.2080 or bin_151.peg.366.
- Adenylosuccinate ⇌ AMP + Fumarate in the cytosol. N6-(1,2-dicarboxyethyl)AMP AMP-lyase (fumarate-forming) (EC 4.3.2.2), encoded by bin_151.peg.2079 or bin_151.peg.2633 or bin_151.peg.2079 or bin_151.peg.2633.
- SAICAR ⇌ H+ + Fumarate + AICAR in the cytosol. 1-(5'-Phosphoribosyl)-5-amino-4-(N-succinocarboxamide)-imidazole AMP-lyase (EC 4.3.2.2), encoded by bin_151.peg.2079 or bin_151.peg.2633.
- AICAR + PPi + H+ ⇌ 5-Amino-4-imidazolecarboxyamide + PRPP in the cytosol. 1-(5'-Phosphoribosyl)-5-amino-4-imidazolecarboxamide:pyrophosphate phosphoribosyltransferase (EC 2.4.2.7), encoded by bin_151.peg.1999.
- PRPP + Adenine → PPi + AMP + H+ in the cytosol. AMP:diphosphate phospho-D-ribosyltransferase (EC 2.4.2.7, 2.4.2.8), encoded by bin_151.peg.1999.
- H2O + L-Glutamine + PRPP → 5-Phosphoribosylamine + PPi + L-Glutamate + H+ in the cytosol. 5-phosphoribosylamine:diphosphate phospho-alpha-D-ribosyltransferase (glutamate-amidating) (EC 2.4.2.14), encoded by bin_151.peg.1381.
- ATP + Glycine + 5-Phosphoribosylamine → ADP + Phosphate + H+ + GAR in the cytosol. 5-Phospho-D-ribosylamine:glycine ligase (ADP-forming) (EC 6.3.4.13), encoded by bin_151.peg.367.
- 10-Formyltetrahydrofolate + GAR ⇌ H+ + Tetrahydrofolate + N-Formyl-GAR in the cytosol. 10-Formyltetrahydrofolate:5'-phosphoribosylglycinamide formyltransferase (EC 2.1.2.2), encoded by bin_151.peg.665.
- 10-Formyltetrahydrofolate + AICAR ⇌ Tetrahydrofolate + FAICAR in the cytosol. 10-Formyltetrahydrofolate:5'-phosphoribosyl-5-amino-4-imidazolecarboxamide formyltransferase (EC 2.1.2.3), encoded by bin_151.peg.664.
- H2O + IMP ⇌ FAICAR in the cytosol. IMP 1,2-hydrolase (decyclizing) (EC 2.1.2.3, 3.5.4.10), encoded by bin_151.peg.664.
- H2O + ATP + L-Glutamine + N-Formyl-GAR → ADP + Phosphate + L-Glutamate + H+ + 5'-Phosphoribosylformylglycinamidine in the cytosol. 5'-Phosphoribosylformylglycinamide:L-glutamine amido-ligase (ADP-forming) (EC 6.3.5.3), encoded by bin_151.peg.1382 and bin_151.peg.545 and bin_151.peg.546.
- 5'-Phosphoribosylformylglycinamidine + ATP → AIR + ADP + Phosphate + H+ in the cytosol. 2-(Formamido)-N1-(5-phosphoribosyl)acetamidine cyclo-ligase (ADP-forming) (EC 6.3.3.1), encoded by bin_151.peg.666.
- ATP + H2CO3 + AIR → ADP + Phosphate + H+ + 5-phosphoribosyl-5-carboxyaminoimidazole in the cytosol. 5-amino-1-(5-phospho-D-ribosyl)imidazole:carbon-dioxide ligase (ADP-forming) (EC 6.3.4.18), encoded by bin_151.peg.2631 or bin_151.peg.733.
- 5-phosphoribosyl-5-carboxyaminoimidazole ⇌ 5'-Phosphoribosyl-4-carboxy-5-aminoimidazole in the cytosol. 5-carboxyamino-1-(5-phospho-D-ribosyl)imidazole carboxymutase (EC 5.4.99.18), encoded by bin_151.peg.2632.
- 5'-Phosphoribosyl-4-carboxy-5-aminoimidazole + ATP + L-Aspartate → SAICAR + ADP + Phosphate + H+ in the cytosol. 1-(5-Phosphoribosyl)-5-amino-4-carboxyimidazole:L-aspartate ligase (ADP-forming) (EC 6.3.2.6), encoded by bin_151.peg.547 or bin_151.peg.2634.
- H2O + IMP → Phosphate + Inosine in the cytosol. Inosine 5'-monophosphate phosphohydrolase (EC 3.1.3.5, 3.1.3.99), encoded by bin_151.peg.25 or bin_151.peg.1037 or bin_151.peg.997 or bin_151.peg.1608 or bin_151.peg.808 or bin_151.peg.312.
- H2O + NAD + IMP ⇌ NADH + H+ + XMP in the cytosol. IMP:NAD+ oxidoreductase (EC 1.1.1.205), encoded by bin_151.peg.443.
- H2O + XMP → Xanthosine + Phosphate in the cytosol. Xanthosine 5'-phosphate phosphohydrolase (EC 3.1.3.5), encoded by bin_151.peg.25 or bin_151.peg.1037 or bin_151.peg.997 or bin_151.peg.1608 or bin_151.peg.312 or bin_151.peg.808.
- Deoxyinosine + Phosphate ⇌ HYXN + deoxyribose-1-phosphate in the cytosol. Deoxyinosine:orthophosphate ribosyltransferase (EC 2.4.2.1, 2.4.2.4), encoded by bin_151.peg.1484 or bin_151.peg.1398 or bin_151.peg.2252.
- Deoxyadenosine + Phosphate ⇌ Adenine + deoxyribose-1-phosphate in the cytosol. Deoxyadenosine:orthophosphate ribosyltransferase (EC 2.4.2.1), encoded by bin_151.peg.1484 or bin_151.peg.1398 or bin_151.peg.2252.
- Adenine + H2O + H+ → NH3 + HYXN in the cytosol. Adenine aminohydrolase (EC 3.5.4.2), encoded by bin_151.peg.302.
- Phosphate + Adenosine ⇌ Adenine + Ribose 1-phosphate in the cytosol. Adenosine:phosphate alpha-D-ribosyltransferase (EC 2.4.2.1), encoded by bin_151.peg.1484 or bin_151.peg.1398 or bin_151.peg.2252.
- Guanosine 3',5'-bis(diphosphate) + H2O → GDP + PPi in the cytosol. guanosine-3',5'-bis(diphosphate) 3'-diphosphohydrolase (EC 3.1.7.2), encoded by bin_151.peg.1998.
- ITP + H2O → PPi + 2 H+ + IMP in the cytosol. Inosine 5'-triphosphate pyrophosphohydrolase (EC 3.6.1.-, 3.6.1.19, 3.6.1.8), encoded by bin_151.peg.358.
- ATP + AMP + H+ ⇌ 2 ADP in the cytosol. ATP:AMP phosphotransferase (EC 2.7.4.3), encoded by bin_151.peg.2096 or bin_151.peg.516.
- GTP + trdrd → H2O + dGTP + trdox in the cytosol. 2'-Deoxyguanosine 5'-triphosphate:oxydized-thioredoxin 2'-oxidoreductase (EC 1.17.4.2), encoded by bin_151.peg.2448 or bin_151.peg.2201 or bin_151.peg.711.
- dGTP + Pyruvate ⇌ dGDP + Phosphoenolpyruvate + H+ in the cytosol. dGTP:pyruvate 2-O-phosphotransferase (EC 2.7.1.40), encoded by bin_151.peg.1614.
- Pyruvate + dATP ⇌ Phosphoenolpyruvate + H+ + dADP in the cytosol. dATP:pyruvate 2-O-phosphotransferase (EC 2.7.1.40), encoded by bin_151.peg.1614.
- dAMP + ATP + H+ ⇌ ADP + dADP in the cytosol. ATP:dAMP phosphotransferase (EC 2.7.4.11, 2.7.4.3), encoded by bin_151.peg.2096 or bin_151.peg.516.
- ATP + H+ + dGMP ⇌ ADP + dGDP in the cytosol. ATP:(d)GMP phosphotransferase (EC 2.7.4.12, 2.7.4.8), encoded by bin_151.peg.1537.
- H2O + dGTP → PPi + 2 H+ + dGMP in the cytosol. 2'-Deoxyguanosine 5'-triphosphate diphosphohydrolase (EC 3.6.1.-, 3.6.1.19), encoded by bin_151.peg.63.
- dGMP + H2O → Deoxyguanosine + Phosphate in the cytosol. 2'-Deoxyguanosine 5'-monophosphate phosphohydrolase (EC 3.1.3.5), encoded by bin_151.peg.25 or bin_151.peg.1037 or bin_151.peg.997 or bin_151.peg.1608 or bin_151.peg.808 or bin_151.peg.312.
- H2O + AMP → Adenosine + Phosphate in the cytosol. Adenosine 5'-monophosphate phosphohydrolase (EC 3.1.3.5), encoded by bin_151.peg.25 or bin_151.peg.1037 or bin_151.peg.997 or bin_151.peg.1608 or bin_151.peg.312.
- ADPribose + H2O → AMP + 2 H+ + ribose-5-phosphate in the cytosol. ADPribose ribophosphohydrolase (EC 3.6.1.-, 3.6.1.13, 3.6.1.21), encoded by bin_151.peg.2246.
- Sulfate + ATP → PPi + APS in the cytosol. ATP:sulfate adenylyltransferase (EC 2.7.7.4), encoded by bin_151.peg.2667.
- APS + ATP → 3-phosphoadenylylsulfate + ADP + H+ in the cytosol. ATP:adenylylsulfate 3'-phosphotransferase (EC 2.7.1.25), encoded by bin_151.peg.2468 or bin_151.peg.2668.
- Pyruvate + GTP → GDP + Phosphoenolpyruvate + H+ in the cytosol. GTP:pyruvate 2-O-phosphotransferase (EC 2.7.1.40), encoded by bin_151.peg.1614.
- ATP + GTP → Guanosine 5'-triphosphate,3'-diphosphate + AMP + 2 H+ in the cytosol. ATP:GTP 3'-diphosphotransferase (EC 2.7.6.5), encoded by bin_151.peg.1998.
- ATP → cAMP + PPi + H+ in the cytosol. ATP diphosphate-lyase (cyclizing; 3',5'-cyclic-AMP-forming) (EC 4.6.1.1), encoded by bin_151.peg.2674 or bin_151.peg.2093.
- 2',3'-Cyclic AMP + H2O → 3'-AMP + H+ in the cytosol. 2',3'-Cyclic AMP 3'-nucleotidohydrolase (EC 3.1.4.16), encoded by bin_151.peg.1380 or bin_151.peg.338 or bin_151.peg.1037 or bin_151.peg.997.
- 2',3'-Cyclic GMP + H2O → Gp + H+ in the cytosol. 2',3'-Cyclic GMP 3'-nucleotidohydrolase (EC 3.1.4.16), encoded by bin_151.peg.1380 or bin_151.peg.338 or bin_151.peg.1037 or bin_151.peg.997.
- H2O + GTP → Phosphate + GDP + H+ in the cytosol. GTP phosphohydrolase (vesicle-releasing) (EC 3.6.1.15, 3.6.1.5, 3.6.5.1), encoded by bin_151.peg.1456 or bin_151.peg.1544 or bin_151.peg.1837.
- H2O + dAMP → Phosphate + Deoxyadenosine in the cytosol. 2'-Deoxyadenosine 5'-monophosphate phosphohydrolase (EC 3.1.3.5), encoded by bin_151.peg.25 or bin_151.peg.1037 or bin_151.peg.997 or bin_151.peg.1608 or bin_151.peg.312 or bin_151.peg.808.
- H2O + GTP → PPi + 2 H+ + GMP in the cytosol. GTP diphosphohydrolase (diphosphate-forming) (EC 3.6.1.19, 3.6.1.8), encoded by bin_151.peg.63.
- GDP + trdrd → H2O + dGDP + trdox in the cytosol. 2'-Deoxyguanosine 5'-diphosphate:oxidized-thioredoxin 2'-oxidoreductase (EC 1.17.4.1), encoded by bin_151.peg.105 or bin_151.peg.2442.
- ATP + CO2 + NH3 ⇌ ADP + 2 H+ + Carbamoylphosphate in the cytosol. ATP:carbamate phosphotransferase (EC 2.7.2.2), encoded by bin_151.peg.184.
- H2O + ATP → PPi + AMP + 2 H+ in the cytosol. ATP diphosphohydrolase (diphosphate-forming) (EC 3.6.1.8), encoded by bin_151.peg.63.
- dITP + H2O → dIMP + PPi + 2 H+ in the cytosol. 2'-Deoxyinosine-5'-triphosphate pyrophosphohydrolase (EC 3.6.1.-, 3.6.1.19), encoded by bin_151.peg.358.
- ATP + trdrd → H2O + dATP + trdox in the cytosol. 2'-Deoxyadenosine 5'-triphosphate:oxydized-thioredoxin 2'-oxidoreductase (EC 1.17.4.2), encoded by bin_151.peg.2448 or bin_151.peg.2201 or bin_151.peg.711.
- 5-Hydroxy-2-oxo-4-ureido-2,5-dihydro-1H-imidazole-5-carboxylate → (R)-Allantoin + CO2 in the cytosol. rxn04457, no gene assigned.
- ATP + GDP → ADP + GTP in the cytosol. ATP:GDP phosphotransferase (EC 2.7.4.6), no gene assigned.